A KEGG organism pathway
Organism: Mycolicibacterium vaccae (Prokaryotes > Bacteria > Actinomycetota > Mycolicibacterium)
Genes are placed on KEGG's reference pathway by orthology. The organism may not use every step.

Reaction sequence 1:
(1) Pyruvate => (S)-2-Acetolactate. (S)-2-Acetolactate + CO2 <=> 2 Pyruvate (R00226, EC 2.2.1.6). Catalysed by acetolactate synthase I/II/III large subunit: MYVA_0157, MYVA_2010; acetolactate synthase I/III small subunit: ilvH (MYVA_2011).
(2) (S)-2-Acetolactate <=> 3-Hydroxy-3-methyl-2-oxobutanoic acid (R05071, EC 1.1.1.86). Catalysed by ketol-acid reductoisomerase: MYVA_2012.
(3) 3-Hydroxy-3-methyl-2-oxobutanoic acid => (R)-2,3-Dihydroxy-3-methylbutanoate. (R)-2,3-Dihydroxy-3-methylbutanoate + NADP+ <=> 3-Hydroxy-3-methyl-2-oxobutanoic acid + NADPH + H+ (R04440, EC 1.1.1.86). Catalysed by ketol-acid reductoisomerase: MYVA_2012.
* Alternative to steps 2-3: (S)-2-Acetolactate => (R)-2,3-Dihydroxy-3-methylbutanoate. (R)-2,3-Dihydroxy-3-methylbutanoate + NADP+ <=> (S)-2-Acetolactate + NADPH + H+ (R04439, EC 1.1.1.86). Catalysed by ketol-acid reductoisomerase: MYVA_2012.
(4) (R)-2,3-Dihydroxy-3-methylbutanoate => 3-Methyl-2-oxobutanoic acid. (R)-2,3-Dihydroxy-3-methylbutanoate <=> 3-Methyl-2-oxobutanoic acid + H2O (R04441, EC 4.2.1.9). Catalysed by dihydroxy-acid dehydratase: MYVA_0168, MYVA_0948, ilvD (MYVA_4465).
(5) 3-Methyl-2-oxobutanoic acid <=> L-Valine. L-Valine + 2-Oxoglutarate <=> 3-Methyl-2-oxobutanoic acid + L-Glutamate (R01214, EC 2.6.1.42). Catalysed by branched-chain amino acid aminotransferase: MYVA_3521.
(6) New starting compound: 2-Oxobutanoate => (S)-2-Aceto-2-hydroxybutanoate. Pyruvate + 2-Oxobutanoate <=> (S)-2-Aceto-2-hydroxybutanoate + CO2 (R08648, EC 2.2.1.6). Catalysed by acetolactate synthase I/II/III large subunit: MYVA_0157, MYVA_2010; acetolactate synthase I/III small subunit: ilvH.
(7) (S)-2-Aceto-2-hydroxybutanoate <=> (R)-3-Hydroxy-3-methyl-2-oxopentanoate (R05069, EC 1.1.1.86). Catalysed by ketol-acid reductoisomerase: MYVA_2012.
(8) (R)-3-Hydroxy-3-methyl-2-oxopentanoate => (R)-2,3-Dihydroxy-3-methylpentanoate. (R)-2,3-Dihydroxy-3-methylpentanoate + NADP+ <=> (R)-3-Hydroxy-3-methyl-2-oxopentanoate + NADPH + H+ (R05068, EC 1.1.1.86). Catalysed by ketol-acid reductoisomerase: MYVA_2012.
(9) (R)-2,3-Dihydroxy-3-methylpentanoate => (S)-3-Methyl-2-oxopentanoic acid. (R)-2,3-Dihydroxy-3-methylpentanoate <=> (S)-3-Methyl-2-oxopentanoic acid + H2O (R05070, EC 4.2.1.9). Catalysed by dihydroxy-acid dehydratase: MYVA_0168, MYVA_0948, ilvD.
(10) (S)-3-Methyl-2-oxopentanoic acid <=> L-Isoleucine. L-Isoleucine + 2-Oxoglutarate <=> (S)-3-Methyl-2-oxopentanoic acid + L-Glutamate (R02199, EC 2.6.1.42). Catalysed by branched-chain amino acid aminotransferase: MYVA_3521.

Reaction sequence 2:
(1) L-Aspartate => 4-Phospho-L-aspartate. ATP + L-Aspartate <=> ADP + 4-Phospho-L-aspartate (R00480, EC 2.7.2.4). Catalysed by aspartate kinase: MYVA_5386.
(2) 4-Phospho-L-aspartate => L-Aspartate 4-semialdehyde. L-Aspartate 4-semialdehyde + Orthophosphate + NADP+ <=> 4-Phospho-L-aspartate + NADPH + H+ (R02291, EC 1.2.1.11). Catalysed by aspartate-semialdehyde dehydrogenase: MYVA_5385.
(3) L-Aspartate 4-semialdehyde => (2S,4S)-4-Hydroxy-2,3,4,5-tetrahydrodipicolinate. L-Aspartate 4-semialdehyde + Pyruvate <=> (2S,4S)-4-Hydroxy-2,3,4,5-tetrahydrodipicolinate + H2O (R10147, EC 4.3.3.7). Catalysed by 4-hydroxy-tetrahydrodipicolinate synthase: MYVA_2261.
(4) (2S,4S)-4-Hydroxy-2,3,4,5-tetrahydrodipicolinate => 2,3,4,5-Tetrahydrodipicolinate. 2,3,4,5-Tetrahydrodipicolinate + NAD+ + H2O <=> (2S,4S)-4-Hydroxy-2,3,4,5-tetrahydrodipicolinate + NADH + H+ (R04198, EC 1.17.1.8). Catalysed by 4-hydroxy-tetrahydrodipicolinate reductase: MYVA_2251, MYVA_3601. Alternatively: 2,3,4,5-Tetrahydrodipicolinate + NADP+ + H2O <=> (2S,4S)-4-Hydroxy-2,3,4,5-tetrahydrodipicolinate + NADPH + H+ (R04199, EC 1.17.1.8). Catalysed by 4-hydroxy-tetrahydrodipicolinate reductase: MYVA_2251, MYVA_3601.
(5) 2,3,4,5-Tetrahydrodipicolinate => N-Succinyl-2-L-amino-6-oxoheptanedioate. Succinyl-CoA + 2,3,4,5-Tetrahydrodipicolinate + H2O <=> CoA + N-Succinyl-2-L-amino-6-oxoheptanedioate (R04365, EC 2.3.1.117). Catalysed by 2,3,4,5-tetrahydropyridine-2,6-dicarboxylate N-succinyltransferase: MYVA_4293.
(6) N-Succinyl-2-L-amino-6-oxoheptanedioate => N-Succinyl-LL-2,6-diaminoheptanedioate. N-Succinyl-LL-2,6-diaminoheptanedioate + 2-Oxoglutarate <=> N-Succinyl-2-L-amino-6-oxoheptanedioate + L-Glutamate (R04475, EC 2.6.1.17). Catalysed by acetylornithine/N-succinyldiaminopimelate aminotransferase: argD (MYVA_2793); N-succinyldiaminopimelate aminotransferase: MYVA_4915.
(7) N-Succinyl-LL-2,6-diaminoheptanedioate => LL-2,6-Diaminoheptanedioate. N-Succinyl-LL-2,6-diaminoheptanedioate + H2O <=> Succinate + LL-2,6-Diaminoheptanedioate (R02734, EC 3.5.1.18). Catalysed by succinyl-diaminopimelate desuccinylase: MYVA_4292.
(8) LL-2,6-Diaminoheptanedioate <=> meso-2,6-Diaminoheptanedioate (R02735, EC 5.1.1.7). Catalysed by diaminopimelate epimerase: dapF (MYVA_2310).
(9) meso-2,6-Diaminoheptanedioate => L-Lysine. meso-2,6-Diaminoheptanedioate <=> L-Lysine + CO2 (R00451, EC 4.1.1.20). Catalysed by diaminopimelate decarboxylase: MYVA_4164, MYVA_4871.

Reaction sequence 3:
(1) 5-Phospho-alpha-D-ribose 1-diphosphate => 1-(5-Phospho-D-ribosyl)-ATP. 1-(5-Phospho-D-ribosyl)-ATP + Diphosphate <=> ATP + 5-Phospho-alpha-D-ribose 1-diphosphate (R01071, EC 2.4.2.17). Catalysed by ATP phosphoribosyltransferase: hisG (MYVA_3394).
(2) 1-(5-Phospho-D-ribosyl)-ATP => Phosphoribosyl-AMP. 1-(5-Phospho-D-ribosyl)-ATP + H2O <=> Phosphoribosyl-AMP + Diphosphate (R04035, EC 3.6.1.31). Catalysed by phosphoribosyl-ATP pyrophosphohydrolase: hisE (MYVA_3395).
(3) Phosphoribosyl-AMP => 5-(5-Phospho-D-ribosylaminoformimino)-1-(5-phosphoribosyl)-imidazole-4-carboxamide. Phosphoribosyl-AMP + H2O <=> 5-(5-Phospho-D-ribosylaminoformimino)-1-(5-phosphoribosyl)-imidazole-4-carboxamide (R04037, EC 3.5.4.19). Catalysed by phosphoribosyl-AMP cyclohydrolase: hisI (MYVA_2703).
(4) 5-(5-Phospho-D-ribosylaminoformimino)-1-(5-phosphoribosyl)-imidazole-4-carboxamide <=> N-(5'-Phospho-D-1'-ribulosylformimino)-5-amino-1-(5''-phospho-D-ribosyl)-4-imidazolecarboxamide (R04640, EC 5.3.1.16). Catalysed by phosphoribosyl isomerase A: hisA (MYVA_2700).
(5) N-(5'-Phospho-D-1'-ribulosylformimino)-5-amino-1-(5''-phospho-D-ribosyl)-4-imidazolecarboxamide => D-erythro-1-(Imidazol-4-yl)glycerol 3-phosphate. N-(5'-Phospho-D-1'-ribulosylformimino)-5-amino-1-(5''-phospho-D-ribosyl)-4-imidazolecarboxamide + L-Glutamine <=> D-erythro-1-(Imidazol-4-yl)glycerol 3-phosphate + 1-(5'-Phosphoribosyl)-5-amino-4-imidazolecarboxamide + L-Glutamate (R04558, EC 4.3.2.10). Catalysed by imidazole glycerol-phosphate synthase subunit HisF: MYVA_2702; imidazole glycerol-phosphate synthase subunit HisH: hisH (MYVA_2699).
(6) D-erythro-1-(Imidazol-4-yl)glycerol 3-phosphate => 3-(Imidazol-4-yl)-2-oxopropyl phosphate. D-erythro-1-(Imidazol-4-yl)glycerol 3-phosphate <=> 3-(Imidazol-4-yl)-2-oxopropyl phosphate + H2O (R03457, EC 4.2.1.19). Catalysed by imidazoleglycerol-phosphate dehydratase: hisB (MYVA_2698).
(7) 3-(Imidazol-4-yl)-2-oxopropyl phosphate => L-Histidinol phosphate. L-Histidinol phosphate + 2-Oxoglutarate <=> 3-(Imidazol-4-yl)-2-oxopropyl phosphate + L-Glutamate (R03243, EC 2.6.1.9). Catalysed by histidinol-phosphate aminotransferase: hisC1 (MYVA_2697), hisC (MYVA_5538).
(8) L-Histidinol phosphate => L-Histidinol. L-Histidinol phosphate + H2O <=> L-Histidinol + Orthophosphate (R03013, EC 3.1.3.15). Catalysed by histidinol-phosphatase: MYVA_1744, imp (MYVA_3907).
(9) L-Histidinol => L-Histidinal. L-Histidinol + NAD+ <=> L-Histidinal + NADH + H+ (R03012, EC 1.1.1.23). Catalysed by histidinol dehydrogenase: hisD (MYVA_2696).
(10) L-Histidinal => L-Histidine. L-Histidinal + H2O + NAD+ <=> L-Histidine + NADH + H+ (R01163, EC 1.1.1.23). Catalysed by histidinol dehydrogenase: hisD.

Reaction sequence 4:
(1) Phosphoenolpyruvate + D-Erythrose 4-phosphate => 2-Dehydro-3-deoxy-D-arabino-heptonate 7-phosphate. Phosphoenolpyruvate + D-Erythrose 4-phosphate + H2O <=> 2-Dehydro-3-deoxy-D-arabino-heptonate 7-phosphate + Orthophosphate (R01826, EC 2.5.1.54). Catalysed by 3-deoxy-7-phosphoheptulonate synthase: MYVA_1253, MYVA_3487.
(2) 2-Dehydro-3-deoxy-D-arabino-heptonate 7-phosphate => 3-Dehydroquinate. 2-Dehydro-3-deoxy-D-arabino-heptonate 7-phosphate <=> 3-Dehydroquinate + Orthophosphate (R03083, EC 4.2.3.4). Catalysed by 3-dehydroquinate synthase: aroB (MYVA_2553).
(3) 3-Dehydroquinate => 3-Dehydroshikimate. 3-Dehydroquinate <=> 3-Dehydroshikimate + H2O (R03084, EC 4.2.1.10). Catalysed by 3-dehydroquinate dehydratase II: aroQ (MYVA_1535).
(4) 3-Dehydroshikimate => Shikimate. Shikimate + NADP+ <=> 3-Dehydroshikimate + NADPH + H+ (R02413, EC 1.1.1.25). Catalysed by shikimate dehydrogenase: MYVA_4639.
(5) Shikimate => Shikimate 3-phosphate. ATP + Shikimate <=> ADP + Shikimate 3-phosphate (R02412, EC 2.7.1.71). Catalysed by shikimate kinase: aroK1 (MYVA_2552).
(6) Shikimate 3-phosphate => 5-O-(1-Carboxyvinyl)-3-phosphoshikimate. Phosphoenolpyruvate + Shikimate 3-phosphate <=> Orthophosphate + 5-O-(1-Carboxyvinyl)-3-phosphoshikimate (R03460, EC 2.5.1.19). Catalysed by 3-phosphoshikimate 1-carboxyvinyltransferase: aroA1 (MYVA_1512), aroA2 (MYVA_5928).
(7) 5-O-(1-Carboxyvinyl)-3-phosphoshikimate => Chorismate. 5-O-(1-Carboxyvinyl)-3-phosphoshikimate <=> Chorismate + Orthophosphate (R01714, EC 4.2.3.5). Catalysed by chorismate synthase: aroC (MYVA_2551).

Reaction sequence 5:
(1) Glycerone phosphate <=> D-Glyceraldehyde 3-phosphate. D-Glyceraldehyde 3-phosphate <=> Glycerone phosphate (R01015, EC 5.3.1.1). Catalysed by triosephosphate isomerase (TIM): tpiA (MYVA_2610).
(2) D-Glyceraldehyde 3-phosphate <=> 3-Phospho-D-glyceroyl phosphate. D-Glyceraldehyde 3-phosphate + Orthophosphate + NAD+ <=> 3-Phospho-D-glyceroyl phosphate + NADH + H+ (R01061, EC 1.2.1.12). Catalysed by glyceraldehyde 3-phosphate dehydrogenase (phosphorylating): gap (MYVA_2608).
(3) 3-Phospho-D-glyceroyl phosphate <=> 3-Phospho-D-glycerate. ATP + 3-Phospho-D-glycerate <=> ADP + 3-Phospho-D-glyceroyl phosphate (R01512, EC 2.7.2.3). Catalysed by phosphoglycerate kinase: pgk (MYVA_2609).
(4) 3-Phospho-D-glycerate <=> 2-Phospho-D-glycerate. 2-Phospho-D-glycerate <=> 3-Phospho-D-glycerate (R01518, EC 5.4.2.11). Catalysed by 2,3-bisphosphoglycerate-dependent phosphoglycerate mutase: MYVA_0660; 2,3-bisphosphoglycerate-dependent phosphoglycerate mutase: gpm (MYVA_5829).
(5) 2-Phospho-D-glycerate <=> Phosphoenolpyruvate. 2-Phospho-D-glycerate <=> Phosphoenolpyruvate + H2O (R00658, EC 4.2.1.11). Catalysed by enolase 1/2/3: eno (MYVA_4597).
(6) Phosphoenolpyruvate => Pyruvate. ATP + Pyruvate <=> ADP + Phosphoenolpyruvate (R00200, EC 2.7.1.40). Catalysed by pyruvate kinase: MYVA_2717.

Reaction sequence 6:
(1) L-Aspartate => 4-Phospho-L-aspartate. Reaction R00480 (MYVA_5386), as in step 1 of reaction sequence 2.
(2) 4-Phospho-L-aspartate => L-Aspartate 4-semialdehyde. Reaction R02291 (MYVA_5385), as in step 2 of reaction sequence 2.
(3) L-Aspartate 4-semialdehyde => L-Homoserine. L-Homoserine + NAD+ <=> L-Aspartate 4-semialdehyde + NADH + H+ (R01773, EC 1.1.1.3). Catalysed by homoserine dehydrogenase: MYVA_4163. Alternatively: L-Homoserine + NADP+ <=> L-Aspartate 4-semialdehyde + NADPH + H+ (R01775, EC 1.1.1.3). Catalysed by homoserine dehydrogenase: MYVA_4163.
(4) L-Homoserine => O-Phospho-L-homoserine. ATP + L-Homoserine <=> ADP + O-Phospho-L-homoserine (R01771, EC 2.7.1.39). Catalysed by homoserine kinase: thrB (MYVA_4161).
(5) O-Phospho-L-homoserine => L-Threonine. O-Phospho-L-homoserine + H2O <=> L-Threonine + Orthophosphate (R01466, EC 4.2.3.1). Catalysed by threonine synthase: thrC (MYVA_4162).

Reaction sequence 7:
(1) L-Glutamate => N-Acetyl-L-glutamate. Acetyl-CoA + L-Glutamate <=> CoA + N-Acetyl-L-glutamate (R00259, EC 2.3.1.1). Catalysed by amino-acid N-acetyltransferase: MYVA_2268; glutamate N-acetyltransferase / amino-acid N-acetyltransferase: argJ (MYVA_2791); N-acetylglutamate synthase: MYVA_0569.
(2) N-Acetyl-L-glutamate => N-Acetyl-L-glutamate 5-phosphate. ATP + N-Acetyl-L-glutamate <=> ADP + N-Acetyl-L-glutamate 5-phosphate (R02649, EC 2.7.2.8). Catalysed by acetylglutamate kinase: argB (MYVA_2792).
(3) N-Acetyl-L-glutamate 5-phosphate => N-Acetyl-L-glutamate 5-semialdehyde. N-Acetyl-L-glutamate 5-semialdehyde + Orthophosphate + NADP+ <=> N-Acetyl-L-glutamate 5-phosphate + NADPH + H+ (R03443, EC 1.2.1.38). Catalysed by N-acetyl-gamma-glutamyl-phosphate reductase: argC (MYVA_2790).
(4) N-Acetyl-L-glutamate 5-semialdehyde => N-Acetylornithine. N-Acetylornithine + 2-Oxoglutarate <=> N-Acetyl-L-glutamate 5-semialdehyde + L-Glutamate (R02283, EC 2.6.1.11). Catalysed by acetylornithine/N-succinyldiaminopimelate aminotransferase: argD.
(5) N-Acetylornithine => L-Ornithine. N-Acetylornithine + L-Glutamate <=> L-Ornithine + N-Acetyl-L-glutamate (R02282, EC 2.3.1.35). Catalysed by glutamate N-acetyltransferase / amino-acid N-acetyltransferase: argJ.

Reaction sequence 8:
(1) D-Fructose 6-phosphate + D-Glyceraldehyde 3-phosphate <=> D-Erythrose 4-phosphate + D-Xylulose 5-phosphate (R01067, EC 2.2.1.1). Catalysed by transketolase: MYVA_0338, MYVA_0339, MYVA_2620.
(2) D-Erythrose 4-phosphate + D-Fructose 6-phosphate <=> Sedoheptulose 7-phosphate + D-Glyceraldehyde 3-phosphate. Sedoheptulose 7-phosphate + D-Glyceraldehyde 3-phosphate <=> D-Erythrose 4-phosphate + D-Fructose 6-phosphate (R08575, EC 2.2.1.2). Catalysed by transaldolase: MYVA_2619.
(3) Sedoheptulose 7-phosphate + D-Glyceraldehyde 3-phosphate <=> D-Ribose 5-phosphate + D-Xylulose 5-phosphate (R01641, EC 2.2.1.1). Catalysed by transketolase: MYVA_0338, MYVA_0339, MYVA_2620.
(4) D-Xylulose 5-phosphate <=> D-Ribulose 5-phosphate. D-Ribulose 5-phosphate <=> D-Xylulose 5-phosphate (R01529, EC 5.1.3.1). Catalysed by ribulose-phosphate 3-epimerase: MYVA_2590.
(5) D-Ribulose 5-phosphate <=> D-Ribose 5-phosphate. D-Ribose 5-phosphate <=> D-Ribulose 5-phosphate (R01056, EC 5.3.1.6). Catalysed by ribose 5-phosphate isomerase B: MYVA_3226, rpiB (MYVA_3852).

Reaction sequence 9:
(1) 3-Phospho-D-glycerate <=> 3-Phosphonooxypyruvate. 3-Phospho-D-glycerate + NAD+ <=> 3-Phosphonooxypyruvate + NADH + H+ (R01513, EC 1.1.1.95). Catalysed by D-3-phosphoglycerate dehydrogenase / 2-oxoglutarate reductase: serA (MYVA_2015).
(2) 3-Phosphonooxypyruvate <=> O-Phospho-L-serine. O-Phospho-L-serine + 2-Oxoglutarate <=> 3-Phosphonooxypyruvate + L-Glutamate (R04173, EC 2.6.1.52). Catalysed by phosphoserine aminotransferase: serC (MYVA_4841).
(3) O-Phospho-L-serine => L-Serine. O-Phospho-L-serine + H2O <=> L-Serine + Orthophosphate (R00582, EC 3.1.3.3). Catalysed by phosphoserine phosphatase: serB (MYVA_1971).

Reaction sequence 10:
(1) Oxaloacetate + Acetyl-CoA => Citrate. Citrate + CoA <=> Acetyl-CoA + H2O + Oxaloacetate (R00351, EC 2.3.3.1). Catalysed by citrate synthase: gltA (MYVA_4830), citA (MYVA_4833).
(2) Citrate => Isocitrate. Citrate <=> cis-Aconitate + H2O (R01325, EC 4.2.1.3). Catalysed by aconitate hydratase: acnA (MYVA_2642). Then: Isocitrate <=> cis-Aconitate + H2O (R01900, EC 4.2.1.3). Catalysed by aconitate hydratase: acnA. Alternatively: Citrate <=> Isocitrate (R01324, EC 4.2.1.3). Catalysed by aconitate hydratase: acnA.
(3) Isocitrate => 2-Oxoglutarate. Isocitrate + NADP+ <=> Oxalosuccinate + NADPH + H+ (R01899, EC 1.1.1.42). Catalysed by isocitrate dehydrogenase: MYVA_2876. Then: Oxalosuccinate <=> 2-Oxoglutarate + CO2 (R00268, EC 1.1.1.42). Catalysed by isocitrate dehydrogenase: MYVA_2876. Alternatively: Isocitrate + NADP+ <=> 2-Oxoglutarate + CO2 + NADPH + H+ (R00267, EC 1.1.1.42). Catalysed by isocitrate dehydrogenase: MYVA_2876.

Reaction sequence 11:
(1) L-Glutamate => L-Glutamyl 5-phosphate. ATP + L-Glutamate <=> ADP + L-Glutamyl 5-phosphate (R00239, EC 2.7.2.11). Catalysed by glutamate 5-kinase: MYVA_3772.
(2) L-Glutamyl 5-phosphate => L-Glutamate 5-semialdehyde. L-Glutamate 5-semialdehyde + Orthophosphate + NADP+ <=> L-Glutamyl 5-phosphate + NADPH + H+ (R03313, EC 1.2.1.41). Catalysed by glutamate-5-semialdehyde dehydrogenase: proA (MYVA_3765).
(3) L-Glutamate 5-semialdehyde => (S)-1-Pyrroline-5-carboxylate. L-Glutamate 5-semialdehyde <=> (S)-1-Pyrroline-5-carboxylate + H2O (R03314). Non-enzymatic.
(4) (S)-1-Pyrroline-5-carboxylate => L-Proline. L-Proline + NADP+ <=> (S)-1-Pyrroline-5-carboxylate + NADPH + H+ (R01251, EC 1.5.1.2). Catalysed by pyrroline-5-carboxylate reductase: MYVA_0680.

Reaction sequence 12:
(1) Carbamoyl phosphate + L-Ornithine => L-Citrulline. Carbamoyl phosphate + L-Ornithine <=> Orthophosphate + L-Citrulline (R01398, EC 2.1.3.3). Catalysed by ornithine carbamoyltransferase: argF (MYVA_2794).
(2) L-Citrulline + L-Aspartate => N-(L-Arginino)succinate. ATP + L-Citrulline + L-Aspartate <=> AMP + Diphosphate + N-(L-Arginino)succinate (R01954, EC 6.3.4.5). Catalysed by argininosuccinate synthase: MYVA_2796.
(3) N-(L-Arginino)succinate => L-Arginine + Fumarate. N-(L-Arginino)succinate <=> Fumarate + L-Arginine (R01086, EC 4.3.2.1). Catalysed by argininosuccinate lyase: MYVA_2797.

Reaction sequence 13:
(1) L-Serine + L-Homocysteine => L-Cystathionine. L-Serine + L-Homocysteine <=> L-Cystathionine + H2O (R01290, EC 4.2.1.22). Catalysed by cystathionine beta-synthase: MYVA_4502.
(2) L-Cystathionine => L-Cysteine. L-Cystathionine + H2O <=> L-Cysteine + Ammonia + 2-Oxobutanoate (R01001, EC 4.4.1.1). Catalysed by cystathionine gamma-lyase: MYVA_2031.

Reaction sequence 14 (genes listed for only part of it):
(1) L-Aspartate => 4-Phospho-L-aspartate. Reaction R00480 (MYVA_5386), as in step 1 of reaction sequence 2.
(2) 4-Phospho-L-aspartate => L-Aspartate 4-semialdehyde. Reaction R02291 (MYVA_5385), as in step 2 of reaction sequence 2.
(3) L-Aspartate 4-semialdehyde => L-Homoserine. Reaction R01773 (MYVA_4163), as in step 3 of reaction sequence 6. Alternatively: Reaction R01775 (MYVA_4163), as in step 3 of reaction sequence 6.
(4) L-Homoserine => O-Succinyl-L-homoserine. Succinyl-CoA + L-Homoserine <=> CoA + O-Succinyl-L-homoserine (R01777, EC 2.3.1.46). Catalysed by homoserine O-acetyltransferase/O-succinyltransferase: MYVA_0043, metX (MYVA_1305), MYVA_5849.
(5) O-Succinyl-L-homoserine => L-Cystathionine. O-Succinyl-L-homoserine + L-Cysteine <=> L-Cystathionine + Succinate (R03260, EC 2.5.1.48). Catalysed by cystathionine gamma-synthase: MYVA_4498.
(6) From the product of step 3: L-Homoserine => O-Phospho-L-homoserine. Reaction R01771 (thrB), as in step 4 of reaction sequence 6.
(7) O-Phospho-L-homoserine => L-Cystathionine. Reaction R13363. No gene is listed for this step.
(8) L-Cystathionine => L-Homocysteine. Reaction R01286. No gene is listed for this step.
(9) L-Homocysteine => L-Methionine. 5-Methyltetrahydrofolate + L-Homocysteine <=> Tetrahydrofolate + L-Methionine (R00946, EC 2.1.1.13). Catalysed by 5-methyltetrahydrofolate--homocysteine methyltransferase: metH (MYVA_3398).

Reaction sequence 15 (genes listed for only part of it):
(1) Chorismate => Anthranilate. Chorismate + Ammonia <=> Anthranilate + Pyruvate + H2O (R00985, EC 4.1.3.27). Catalysed by anthranilate synthase component I: trpE (MYVA_2706). Alternatively: Chorismate + L-Glutamine <=> Anthranilate + Pyruvate + L-Glutamate (R00986, EC 4.1.3.27). Catalysed by anthranilate synthase component I: trpE.
(2) Anthranilate => N-(5-Phospho-D-ribosyl)anthranilate. Reaction R01073. No gene is listed for this step.
(3) N-(5-Phospho-D-ribosyl)anthranilate <=> 1-(2-Carboxyphenylamino)-1-deoxy-D-ribulose 5-phosphate (R03509, EC 5.3.1.24). Catalysed by phosphoribosyl isomerase A: hisA.
(4) 1-(2-Carboxyphenylamino)-1-deoxy-D-ribulose 5-phosphate => Indoleglycerol phosphate. 1-(2-Carboxyphenylamino)-1-deoxy-D-ribulose 5-phosphate <=> Indoleglycerol phosphate + CO2 + H2O (R03508, EC 4.1.1.48). Catalysed by indole-3-glycerol phosphate synthase: trpC (MYVA_2708).
(5) Indoleglycerol phosphate => L-Tryptophan. L-Serine + Indoleglycerol phosphate <=> L-Tryptophan + D-Glyceraldehyde 3-phosphate + H2O (R02722, EC 4.2.1.20). Catalysed by tryptophan synthase alpha chain: trpA (MYVA_2710); tryptophan synthase beta chain: trpB (MYVA_2709); tryptophan synthase beta chain: MYVA_3209.

Reaction sequence 16:
(1) Chorismate <=> Prephenate (R01715, EC 5.4.99.5). Catalysed by chorismate mutase: MYVA_4709, MYVA_4923.
(2) Prephenate => Phenylpyruvate. Prephenate <=> Phenylpyruvate + H2O + CO2 (R01373, EC 4.2.1.51). Catalysed by prephenate dehydratase: MYVA_5590.
(3) Phenylpyruvate => L-Phenylalanine. L-Phenylalanine + 2-Oxoglutarate <=> Phenylpyruvate + L-Glutamate (R00694, EC 2.6.1.9). Catalysed by histidinol-phosphate aminotransferase: hisC1, hisC.

Reaction sequence 17:
(1) Chorismate => Prephenate. Reaction R01715 (MYVA_4709, MYVA_4923), as in step 1 of reaction sequence 16.
(2) Prephenate => 3-(4-Hydroxyphenyl)pyruvate. Prephenate + NAD+ <=> 3-(4-Hydroxyphenyl)pyruvate + CO2 + NADH + H+ (R01728, EC 1.3.1.12). Catalysed by prephenate dehydrogenase: MYVA_5515.
(3) 3-(4-Hydroxyphenyl)pyruvate => L-Tyrosine. L-Tyrosine + 2-Oxoglutarate <=> 3-(4-Hydroxyphenyl)pyruvate + L-Glutamate (R00734, EC 2.6.1.9). Catalysed by histidinol-phosphate aminotransferase: hisC1, hisC.

Reaction sequence 18 (genes listed for only part of it):
(1) Pyruvate => (R)-2-Methylmalate. Reaction R07399. No gene is listed for this step.
(2) (R)-2-Methylmalate => 2-Methylmaleate. (R)-2-Methylmalate <=> 2-Methylmaleate + H2O (R03896, EC 4.2.1.35). Catalysed by 3-isopropylmalate/(R)-2-methylmalate dehydratase large subunit: MYVA_2024; 3-isopropylmalate/(R)-2-methylmalate dehydratase small subunit: leuD (MYVA_2025).
(3) 2-Methylmaleate => D-erythro-3-Methylmalate. 2-Methylmaleate + H2O <=> D-erythro-3-Methylmalate (R03898, EC 4.2.1.35). Catalysed by 3-isopropylmalate/(R)-2-methylmalate dehydratase large subunit: MYVA_2024; 3-isopropylmalate/(R)-2-methylmalate dehydratase small subunit: leuD.
(4) D-erythro-3-Methylmalate => 2-Oxobutanoate. 2-Oxobutanoate + CO2 + NADH + H+ <=> D-erythro-3-Methylmalate + NAD+ (R00994, EC 1.1.1.85). Catalysed by 3-isopropylmalate dehydrogenase: MYVA_2016.

Reaction sequence 19 (genes listed for only part of it):
(1) D-Ribulose 5-phosphate + Formaldehyde <=> D-arabino-Hex-3-ulose 6-phosphate. Reaction R05338. No gene is listed for this step.
(2) D-arabino-Hex-3-ulose 6-phosphate <=> D-Fructose 6-phosphate. Reaction R05339. No gene is listed for this step.
(3) D-Fructose 6-phosphate <=> D-Fructose 1,6-bisphosphate. ATP + D-Fructose 6-phosphate <=> ADP + D-Fructose 1,6-bisphosphate (R00756, EC 2.7.1.11). Catalysed by ATP-dependent phosphofructokinase / diphosphate-dependent phosphofructokinase: MYVA_2002.
(4) D-Fructose 1,6-bisphosphate <=> D-Glyceraldehyde 3-phosphate. D-Fructose 1,6-bisphosphate <=> Glycerone phosphate + D-Glyceraldehyde 3-phosphate (R01068, EC 4.1.2.13). Catalysed by fructose-bisphosphate aldolase, class I: MYVA_2767; fructose-bisphosphate aldolase, class II: fbaA (MYVA_0507).

Further reactions:
* L-Threonine => 2-Oxobutanoate. L-Threonine <=> 2-Oxobutanoate + Ammonia (R00996, EC 4.3.1.19). Catalysed by threonine dehydratase: MYVA_2676, tdcB (MYVA_5852).
* L-Methionine => S-Adenosyl-L-methionine. Orthophosphate + Diphosphate + S-Adenosyl-L-methionine <=> ATP + L-Methionine + H2O (R00177, EC 2.5.1.6). Catalysed by S-adenosylmethionine synthetase: MYVA_2572.
* L-Arogenate => L-Phenylalanine. L-Arogenate <=> L-Phenylalanine + H2O + CO2 (R00691, EC 4.2.1.51). Catalysed by prephenate dehydratase: MYVA_5590.
* O-Acetyl-L-serine + Hydrogen sulfide => L-Cysteine. O-Acetyl-L-serine + Hydrogen sulfide <=> L-Cysteine + Acetate (R00897, EC 2.5.1.47). Catalysed by cysteine synthase: MYVA_5320.
* D-Ribose 5-phosphate => 5-Phospho-alpha-D-ribose 1-diphosphate. ATP + D-Ribose 5-phosphate <=> AMP + 5-Phospho-alpha-D-ribose 1-diphosphate (R01049, EC 2.7.6.1). Catalysed by ribose-phosphate pyrophosphokinase: MYVA_4610.
* Pyruvate => Oxaloacetate. ATP + Pyruvate + HCO3- <=> ADP + Orthophosphate + Oxaloacetate (R00344, EC 6.4.1.1). Catalysed by pyruvate carboxylase: MYVA_2049, pyc (MYVA_4204).
* 3-Methyl-2-oxobutanoic acid => alpha-Isopropylmalate. alpha-Isopropylmalate + CoA <=> Acetyl-CoA + 3-Methyl-2-oxobutanoic acid + H2O (R01213, EC 2.3.3.13). Catalysed by 2-isopropylmalate synthase: MYVA_5395.
* alpha-Isopropylmalate => (2R,3S)-3-Isopropylmalate. (2R,3S)-3-Isopropylmalate <=> alpha-Isopropylmalate (R10170, EC 4.2.1.33). Catalysed by 3-isopropylmalate/(R)-2-methylmalate dehydratase large subunit: MYVA_2024; 3-isopropylmalate/(R)-2-methylmalate dehydratase small subunit: leuD.
* (2R,3S)-3-Isopropylmalate => 4-Methyl-2-oxopentanoate. (2R,3S)-3-Isopropylmalate + NAD+ <=> 4-Methyl-2-oxopentanoate + CO2 + NADH + H+ (R10052, EC 1.1.1.85). Catalysed by 3-isopropylmalate dehydrogenase: MYVA_2016.
* L-Aspartate => L-Asparagine. ATP + L-Aspartate + L-Glutamine + H2O <=> AMP + Diphosphate + L-Asparagine + L-Glutamate (R00578, EC 6.3.5.4). Catalysed by asparagine synthase (glutamine-hydrolysing): asnB1 (MYVA_2192), asnB2 (MYVA_3511).
* L-Glutamate => L-Glutamine. ATP + L-Glutamate + Ammonia <=> ADP + Orthophosphate + L-Glutamine (R00253, EC 6.3.1.2). Catalysed by glutamine synthetase: MYVA_0042, ipuC (MYVA_1365), MYVA_1685, MYVA_2193, glnA (MYVA_3533), MYVA_3544, MYVA_3827, glnA2 (MYVA_4540), glnT (MYVA_5389).
* L-Glutamine => L-Glutamate. 2 L-Glutamate + NADP+ <=> L-Glutamine + 2-Oxoglutarate + NADPH + H+ (R00114, EC 1.4.1.13). Catalysed by glutamate synthase (NADPH) large chain: MYVA_2715, MYVA_5623; glutamate synthase (NADPH) small chain: MYVA_2716, gltD (MYVA_5622).
* L-Threonine <=> Glycine. L-Threonine <=> Glycine + Acetaldehyde (R00751, EC 4.1.2.48). Catalysed by threonine aldolase: ltaE (MYVA_0986).
* Glycine <=> L-Serine. 5,10-Methylenetetrahydrofolate + Glycine + H2O <=> Tetrahydrofolate + L-Serine (R00945, EC 2.1.2.1). Catalysed by glycine hydroxymethyltransferase: glyA (MYVA_4482).
* L-Serine => Pyruvate. L-Serine <=> Pyruvate + Ammonia (R00220, EC 4.3.1.17, 4.3.1.19). Catalysed by L-serine dehydratase: MYVA_0012; threonine dehydratase: MYVA_2676, tdcB.
* 2-Oxoglutarate <=> L-Glutamate. L-Alanine + 2-Oxoglutarate <=> Pyruvate + L-Glutamate (R00258, EC 2.6.1.2). Catalysed by alanine-synthesizing transaminase: MYVA_0464.
* (S)-1-Pyrroline-5-carboxylate => L-Proline. L-Proline + NAD+ <=> (S)-1-Pyrroline-5-carboxylate + NADH + H+ (R01248, EC 1.5.1.2). Catalysed by pyrroline-5-carboxylate reductase: MYVA_0680.
* O-Phospho-L-serine => L-Cysteine. O-Phospho-L-serine + Hydrogen sulfide <=> L-Cysteine + Orthophosphate (R07274, EC 2.5.1.47). Catalysed by cysteine synthase: MYVA_5320.
* L-Histidinol => L-Histidine. L-Histidinol + 2 NAD+ + H2O <=> L-Histidine + 2 NADH + 2 H+ (R01158, EC 1.1.1.23). Catalysed by histidinol dehydrogenase: hisD.
* L-Leucine <=> 4-Methyl-2-oxopentanoate. L-Leucine + 2-Oxoglutarate <=> 4-Methyl-2-oxopentanoate + L-Glutamate (R01090, EC 2.6.1.42). Catalysed by branched-chain amino acid aminotransferase: MYVA_3521.

This pathway is Biosynthesis of amino acids - Mycolicibacterium vaccae.
KEGG pathway mvq01230
Class: Pathway map

This map presents a modular architecture of the biosynthesis pathways of twenty amino acids, which may be viewed as consisting of the core part and its extensions. The core part is the KEGG module for conversion of three-carbon compounds from glyceraldehyde-3P to pyruvate, together with the pathways around serine and glycine. This KEGG module is the most conserved one in the KEGG MODULE database and is found in almost all the completely sequenced genomes. The extensions are the pathways containing the reaction modules RM001, RM033, RM032, and RM002 for biosynthesis of branched-chain amino acids (left) and basic amino acids (bottom), and the pathways for biosynthesis of histidine and aromatic amino acids (top right). It is interesting to note that the so-called essential amino acids that cannot be synthesized in human and other organisms generally appear in these extensions. Furthermore, the bottom extension of basic amino acids appears to be most divergent containing multiple pathways for lysine biosynthesis and multiple gene sets for arginine biosynthesis.

Modules complete in this genome:
* Valine/isoleucine biosynthesis, pyruvate => valine / 2-oxobutanoate => isoleucine (M00019)
* Serine biosynthesis, glycerate-3P => serine (M00020)
* Shikimate pathway, phosphoenolpyruvate + erythrose-4P => chorismate (M00022)
* Histidine biosynthesis, PRPP => histidine (M00026)
* Ornithine biosynthesis, glutamate => ornithine (M00028)
* Cysteine biosynthesis, homocysteine + serine => cysteine (M00338)
* Citrate cycle, first carbon oxidation, oxaloacetate => 2-oxoglutarate (M00010)
* Glycolysis, core module involving three-carbon compounds (M00002)
* PRPP biosynthesis, ribose-5P => PRPP (M00005)
* Pentose phosphate pathway, non-oxidative phase, fructose-6P => ribose-5P (M00007)
* Proline biosynthesis, glutamate => proline (M00015)
* Lysine biosynthesis, succinyl-DAP pathway, aspartate => lysine (M00016)
* Threonine biosynthesis, aspartate => homoserine => threonine (M00018)
* Isoleucine biosynthesis, threonine => 2-oxobutanoate => isoleucine (M00570)
* Leucine biosynthesis, 2-oxoisovalerate => 2-oxoisocaproate (M00432)
* Arginine biosynthesis, ornithine => arginine (M00844)
